Glycosphingolipid biosynthesis-globo series in Homo sapiens
Subsystem of blankName (saracardoso/Metabolic_Models), a genome-scale metabolic model of Homo sapiens. It holds 10 reactions and 13 genes.

1. MAR00806, EC 2.4.1.79
   globotriaosylceramide + UDP-N-acetyl-D-galactosamine → globoside + H+ + UDP  (lysosome)
   Genes: B3GALNT1 Closed in the default model.

2. MAR00801, EC 2.4.1.228
   LacCer pool + UDP-galactose → globotriaosylceramide + H+ + UDP  (cytosol)
   Genes: A4GALT

3. MAR00803, EC 3.2.1.22
   globotriaosylceramide + H2O → galactose + LacCer pool  (cytosol)
   Genes: GLA

4. MAR00805, EC 2.4.1.79
   globotriaosylceramide + UDP-N-acetyl-D-galactosamine → globoside + H+ + UDP  (cytosol)
   Genes: B3GALNT1 Closed in the default model.

5. MAR00807, EC 3.2.1.52
   globoside + H2O → globotriaosylceramide + N-acetylgalactosamine  (cytosol)
   Genes: HEXB or HEXD or HEXA Closed in the default model.

6. MAR00809, EC 2.4.1.-
   globoside + UDP-galactose → galactosylgloboside + H+ + UDP  (cytosol)
   Genes: B3GALT5

7. MAR00812, EC 2.4.99.4
   CMP-N-acetylneuraminate + galactosylgloboside → CMP + monosialylgalactosylgloboside  (cytosol)
   Genes: ST3GAL1 or ST3GAL4 or ST3GAL2

8. MAR00814, EC 2.4.99.8
   monosialylgalactosylgloboside + UDP-N-acetyl-D-galactosamine → H+ + UDP + V3(NeuAc)2-Gb5Cer  (cytosol)
   Genes: ST8SIA1

9. MAR00810, EC 2.4.1.88
   globoside + UDP-N-acetyl-D-galactosamine → H+ + IV3GalNAca-Gb4Cer + UDP  (cytosol)
   Genes: GBGT1 Closed in the default model.

10. MAR00811, EC 3.2.1.49
   H2O + IV3GalNAca-Gb4Cer → globoside + N-acetylgalactosamine  (cytosol)
   Genes: NAGA Closed in the default model.